One subsystem of bin33.mdl (vicru93/Community-scale-metabolic-modelling-in-AD), a genome-scale metabolic model of an organism or community that the file does not name: 9 reactions and 11 genes.
The model file names no subsystems; reactions are grouped by the subsystem or pathway that their identifiers have in BiGG, VMH, KEGG or MetaCyc, so a group may be only a fragment of its pathway.

reaction | equation | compartment | EC | gene rule | PMID
acetyl-CoA:L-serine O-acetyltransferase | Acetyl-CoA + L-Serine → CoA + O-Acetyl-L-serine | cytosol | 2.3.1.30 | bin33_SPAdes_re-assembly_contigs.fa_assembly.RAST.CDS.841_mRNA and bin33_SPAdes_re-assembly_contigs.fa_assembly.RAST.CDS.841 | -
O3-acetyl-L-serine:hydrogen-sulfide 2-amino-2-carboxyethyltransferase | H2S + O-Acetyl-L-serine → Acetate + L-Cysteine | cytosol | 2.5.1.65, 2.5.1.47 | bin33_SPAdes_re-assembly_contigs.fa_assembly.RAST.CDS.840_mRNA and bin33_SPAdes_re-assembly_contigs.fa_assembly.RAST.CDS.840 | -
L-Cysteine:2-oxoglutarate aminotransferase | 2-Oxoglutarate + L-Cysteine ⇌ L-Glutamate + Mercaptopyruvate | cytosol | 2.6.1.3, 2.6.1.1 | bin33_SPAdes_re-assembly_contigs.fa_assembly.RAST.CDS.1147 | -
L-Cysteate:2-oxoglutarate aminotransferase | 2-Oxoglutarate + L-Cysteate ⇌ L-Glutamate + 3-Sulfopyruvate | cytosol | 2.6.1.1 | bin33_SPAdes_re-assembly_contigs.fa_assembly.RAST.CDS.1147 | -
ATP:L-methionine S-adenosyltransferase | H2O + ATP + L-Methionine → Phosphate + PPi + S-Adenosyl-L-methionine + H+ | cytosol | 2.5.1.6 | bin33_SPAdes_re-assembly_contigs.fa_assembly.RAST.CDS.74 and bin33_SPAdes_re-assembly_contigs.fa_assembly.RAST.CDS.74_mRNA | -
L-methionine:oxidized-thioredoxin S-oxidoreductase | H2O + L-Methionine + trdox ⇌ L-Methionine S-oxide + trdrd | cytosol | 1.8.4.14, 1.8.4.13 | (bin33_SPAdes_re-assembly_contigs.fa_assembly.RAST.CDS.203_mRNA and bin33_SPAdes_re-assembly_contigs.fa_assembly.RAST.CDS.203) or (bin33_SPAdes_re-assembly_contigs.fa_assembly.RAST.CDS.202_mRNA and bin33_SPAdes_re-assembly_contigs.fa_assembly.RAST.CDS.202) | -
S-Adenosyl-L-homocysteine hydrolase | H2O + S-Adenosyl-homocysteine → Homocysteine + Adenosine | cytosol | 3.3.1.1 | - | -
Succinyl-CoA:L-homoserine O-succinyltransferase | Succinyl-CoA + L-Homoserine → CoA + O-Succinyl-L-homoserine | cytosol | 2.3.1.46 | - | -
O-Succinyl-L-homoserine succinate-lyase (deaminating; 2-oxobutanoate-forming) | O-Succinyl-L-homoserine + H2O → NH3 + Succinate + H+ + 2-Oxobutyrate | cytosol | 2.5.1.48, 4.3.1.- | - | -

Genes: bin33_SPAdes_re-assembly_contigs.fa_assembly.RAST.CDS.841_mRNA, bin33_SPAdes_re-assembly_contigs.fa_assembly.RAST.CDS.841, bin33_SPAdes_re-assembly_contigs.fa_assembly.RAST.CDS.840_mRNA, bin33_SPAdes_re-assembly_contigs.fa_assembly.RAST.CDS.840, bin33_SPAdes_re-assembly_contigs.fa_assembly.RAST.CDS.74, bin33_SPAdes_re-assembly_contigs.fa_assembly.RAST.CDS.74_mRNA, bin33_SPAdes_re-assembly_contigs.fa_assembly.RAST.CDS.1147, bin33_SPAdes_re-assembly_contigs.fa_assembly.RAST.CDS.203_mRNA, bin33_SPAdes_re-assembly_contigs.fa_assembly.RAST.CDS.203, bin33_SPAdes_re-assembly_contigs.fa_assembly.RAST.CDS.202_mRNA, bin33_SPAdes_re-assembly_contigs.fa_assembly.RAST.CDS.202

Subsystem: Cysteine and methionine metabolism